# Metabolic pathways - Polynucleobacter corsicus (part 1 of 6)
KEGG pathway pcos01100
Organism: Polynucleobacter corsicus (Prokaryotes > Bacteria > Betaproteobacteria > Polynucleobacter)
Genes are placed on KEGG's reference pathway by orthology. The organism may not use every step.
Class: Pathway map

Fatty acid biosynthesis, elongation (module M00083, complete in this genome)
Step 1: Acetyl-[acyl-carrier protein] + Malonyl-[acyl-carrier protein] <=> Acetoacetyl-[acp]. Acetyl-[acyl-carrier protein] + Malonyl-[acyl-carrier protein] <=> Acetoacetyl-[acp] + CO2 + Acyl-carrier protein (R04355, EC 2.3.1.179). Catalysed by 3-oxoacyl-[acyl-carrier-protein] synthase II: fabF (C2747_07730).
Step 2: Acetoacetyl-[acp] <=> (3R)-3-Hydroxybutanoyl-[acyl-carrier protein]. (3R)-3-Hydroxybutanoyl-[acyl-carrier protein] + NADP+ <=> Acetoacetyl-[acp] + NADPH + H+ (R04533, EC 1.1.1.100). Catalysed by 3-oxoacyl-[acyl-carrier protein] reductase: fabG (C2747_01130), C2747_04065, fabG (C2747_07740).
Step 3: (3R)-3-Hydroxybutanoyl-[acyl-carrier protein] <=> But-2-enoyl-[acyl-carrier protein]. (3R)-3-Hydroxybutanoyl-[acyl-carrier protein] <=> But-2-enoyl-[acyl-carrier protein] + H2O (R04428, EC 4.2.1.59). Catalysed by 3-hydroxyacyl-[acyl-carrier-protein] dehydratase: fabZ (C2747_07105).
Step 4: But-2-enoyl-[acyl-carrier protein] <=> Butyryl-[acp]. Butyryl-[acp] + NAD+ <=> But-2-enoyl-[acyl-carrier protein] + NADH + H+ (R04429, EC 1.3.1.9). Catalysed by enoyl-[acyl-carrier protein] reductase I: fabI (C2747_03260). Alternatively: Butyryl-[acp] + NADP+ <=> But-2-enoyl-[acyl-carrier protein] + NADPH + H+ (R04430, EC 1.3.1.10). Catalysed by enoyl-[acyl-carrier protein] reductase I: fabI.
Step 5: Butyryl-[acp] + Malonyl-[acyl-carrier protein] <=> 3-Oxohexanoyl-[acp]. Butyryl-[acp] + Malonyl-[acyl-carrier protein] <=> 3-Oxohexanoyl-[acp] + CO2 + Acyl-carrier protein (R04952, EC 2.3.1.179). Catalysed by 3-oxoacyl-[acyl-carrier-protein] synthase II: fabF.
Step 6: 3-Oxohexanoyl-[acp] <=> (3R)-3-Hydroxyhexanoyl-[acyl-carrier protein]. (3R)-3-Hydroxyhexanoyl-[acyl-carrier protein] + NADP+ <=> 3-Oxohexanoyl-[acp] + NADPH + H+ (R04953, EC 1.1.1.100). Catalysed by 3-oxoacyl-[acyl-carrier protein] reductase: fabG, C2747_04065.
Step 7: (3R)-3-Hydroxyhexanoyl-[acyl-carrier protein] <=> trans-Hex-2-enoyl-[acp]. (3R)-3-Hydroxyhexanoyl-[acyl-carrier protein] <=> trans-Hex-2-enoyl-[acp] + H2O (R04954, EC 4.2.1.59). Catalysed by 3-hydroxyacyl-[acyl-carrier-protein] dehydratase: fabZ.
Step 8: trans-Hex-2-enoyl-[acp] <=> Hexanoyl-[acp]. Hexanoyl-[acp] + NAD+ <=> trans-Hex-2-enoyl-[acp] + NADH + H+ (R04955, EC 1.3.1.9). Catalysed by enoyl-[acyl-carrier protein] reductase I: fabI. Alternatively: Hexanoyl-[acp] + NADP+ <=> trans-Hex-2-enoyl-[acp] + NADPH + H+ (R04956, EC 1.3.1.10). Catalysed by enoyl-[acyl-carrier protein] reductase I: fabI.
Step 9: Hexanoyl-[acp] + Malonyl-[acyl-carrier protein] <=> 3-Oxooctanoyl-[acp]. Hexanoyl-[acp] + Malonyl-[acyl-carrier protein] <=> 3-Oxooctanoyl-[acp] + CO2 + Acyl-carrier protein (R04957, EC 2.3.1.179). Catalysed by 3-oxoacyl-[acyl-carrier-protein] synthase II: fabF.
Step 10: 3-Oxooctanoyl-[acp] <=> (3R)-3-Hydroxyoctanoyl-[acyl-carrier protein]. (3R)-3-Hydroxyoctanoyl-[acyl-carrier protein] + NADP+ <=> 3-Oxooctanoyl-[acp] + NADPH + H+ (R04536, EC 1.1.1.100). Catalysed by 3-oxoacyl-[acyl-carrier protein] reductase: fabG, C2747_04065.
Step 11: (3R)-3-Hydroxyoctanoyl-[acyl-carrier protein] <=> trans-Oct-2-enoyl-[acp]. (3R)-3-Hydroxyoctanoyl-[acyl-carrier protein] <=> trans-Oct-2-enoyl-[acp] + H2O (R04537, EC 4.2.1.59). Catalysed by 3-hydroxyacyl-[acyl-carrier-protein] dehydratase: fabZ.
Step 12: trans-Oct-2-enoyl-[acp] <=> Octanoyl-[acp]. Octanoyl-[acp] + NAD+ <=> trans-Oct-2-enoyl-[acp] + NADH + H+ (R04958, EC 1.3.1.9). Catalysed by enoyl-[acyl-carrier protein] reductase I: fabI. Alternatively: Octanoyl-[acp] + NADP+ <=> trans-Oct-2-enoyl-[acp] + NADPH + H+ (R04959, EC 1.3.1.10). Catalysed by enoyl-[acyl-carrier protein] reductase I: fabI.
Step 13: Octanoyl-[acp] + Malonyl-[acyl-carrier protein] <=> 3-Oxodecanoyl-[acp]. Octanoyl-[acp] + Malonyl-[acyl-carrier protein] <=> 3-Oxodecanoyl-[acp] + CO2 + Acyl-carrier protein (R04960, EC 2.3.1.179). Catalysed by 3-oxoacyl-[acyl-carrier-protein] synthase II: fabF.
Step 14: 3-Oxodecanoyl-[acp] <=> (3R)-3-Hydroxydecanoyl-[acyl-carrier protein]. (3R)-3-Hydroxydecanoyl-[acyl-carrier protein] + NADP+ <=> 3-Oxodecanoyl-[acp] + NADPH (R04534, EC 1.1.1.100). Catalysed by 3-oxoacyl-[acyl-carrier protein] reductase: fabG, C2747_04065.
Step 15: (3R)-3-Hydroxydecanoyl-[acyl-carrier protein] <=> trans-Dec-2-enoyl-[acp]. (3R)-3-Hydroxydecanoyl-[acyl-carrier protein] <=> trans-Dec-2-enoyl-[acp] + H2O (R04535, EC 4.2.1.59). Catalysed by 3-hydroxyacyl-[acyl-carrier-protein] dehydratase: fabZ.
Step 16: trans-Dec-2-enoyl-[acp] <=> Decanoyl-[acp]. Decanoyl-[acp] + NAD+ <=> trans-Dec-2-enoyl-[acp] + NADH + H+ (R04961, EC 1.3.1.9). Catalysed by enoyl-[acyl-carrier protein] reductase I: fabI. Alternatively: Decanoyl-[acp] + NADP+ <=> trans-Dec-2-enoyl-[acp] + NADPH + H+ (R04962, EC 1.3.1.10). Catalysed by enoyl-[acyl-carrier protein] reductase I: fabI.
Step 17: Decanoyl-[acp] + Malonyl-[acyl-carrier protein] <=> 3-Oxododecanoyl-[acp]. Decanoyl-[acp] + Malonyl-[acyl-carrier protein] <=> 3-Oxododecanoyl-[acp] + CO2 + Acyl-carrier protein (R04963, EC 2.3.1.179). Catalysed by 3-oxoacyl-[acyl-carrier-protein] synthase II: fabF.
Step 18: 3-Oxododecanoyl-[acp] <=> (3R)-3-Hydroxydodecanoyl-[acyl-carrier protein]. (3R)-3-Hydroxydodecanoyl-[acyl-carrier protein] + NADP+ <=> 3-Oxododecanoyl-[acp] + NADPH + H+ (R04964, EC 1.1.1.100). Catalysed by 3-oxoacyl-[acyl-carrier protein] reductase: fabG, C2747_04065.
Step 19: (3R)-3-Hydroxydodecanoyl-[acyl-carrier protein] <=> trans-Dodec-2-enoyl-[acp]. (3R)-3-Hydroxydodecanoyl-[acyl-carrier protein] <=> trans-Dodec-2-enoyl-[acp] + H2O (R04965, EC 4.2.1.59). Catalysed by 3-hydroxyacyl-[acyl-carrier-protein] dehydratase: fabZ.
Step 20: trans-Dodec-2-enoyl-[acp] <=> Dodecanoyl-[acyl-carrier protein]. Dodecanoyl-[acyl-carrier protein] + NAD+ <=> trans-Dodec-2-enoyl-[acp] + NADH + H+ (R04724, EC 1.3.1.9). Catalysed by enoyl-[acyl-carrier protein] reductase I: fabI. Alternatively: Dodecanoyl-[acyl-carrier protein] + NADP+ <=> trans-Dodec-2-enoyl-[acp] + NADPH + H+ (R04725, EC 1.3.1.10). Catalysed by enoyl-[acyl-carrier protein] reductase I: fabI.
Step 21: Dodecanoyl-[acyl-carrier protein] + Malonyl-[acyl-carrier protein] <=> 3-Oxotetradecanoyl-[acp]. Dodecanoyl-[acyl-carrier protein] + Malonyl-[acyl-carrier protein] <=> 3-Oxotetradecanoyl-[acp] + CO2 + Acyl-carrier protein (R04726, EC 2.3.1.179). Catalysed by 3-oxoacyl-[acyl-carrier-protein] synthase II: fabF.
Step 22: 3-Oxotetradecanoyl-[acp] <=> (3R)-3-Hydroxytetradecanoyl-[acyl-carrier protein]. (3R)-3-Hydroxytetradecanoyl-[acyl-carrier protein] + NADP+ <=> 3-Oxotetradecanoyl-[acp] + NADPH + H+ (R04566, EC 1.1.1.100). Catalysed by 3-oxoacyl-[acyl-carrier protein] reductase: fabG, C2747_04065.
Step 23: (3R)-3-Hydroxytetradecanoyl-[acyl-carrier protein] <=> trans-Tetradec-2-enoyl-[acp]. (3R)-3-Hydroxytetradecanoyl-[acyl-carrier protein] <=> trans-Tetradec-2-enoyl-[acp] + H2O (R04568, EC 4.2.1.59). Catalysed by 3-hydroxyacyl-[acyl-carrier-protein] dehydratase: fabZ.
Step 24: trans-Tetradec-2-enoyl-[acp] <=> Tetradecanoyl-[acp]. Tetradecanoyl-[acp] + NAD+ <=> trans-Tetradec-2-enoyl-[acp] + NADH + H+ (R04966, EC 1.3.1.9). Catalysed by enoyl-[acyl-carrier protein] reductase I: fabI. Alternatively: Tetradecanoyl-[acp] + NADP+ <=> trans-Tetradec-2-enoyl-[acp] + NADPH + H+ (R04967, EC 1.3.1.10). Catalysed by enoyl-[acyl-carrier protein] reductase I: fabI.
Step 25: Tetradecanoyl-[acp] + Malonyl-[acyl-carrier protein] <=> 3-Oxohexadecanoyl-[acp]. Tetradecanoyl-[acp] + Malonyl-[acyl-carrier protein] <=> 3-Oxohexadecanoyl-[acp] + CO2 + Acyl-carrier protein (R04968, EC 2.3.1.179). Catalysed by 3-oxoacyl-[acyl-carrier-protein] synthase II: fabF.
Step 26: 3-Oxohexadecanoyl-[acp] <=> (3R)-3-Hydroxypalmitoyl-[acyl-carrier protein]. (3R)-3-Hydroxypalmitoyl-[acyl-carrier protein] + NADP+ <=> 3-Oxohexadecanoyl-[acp] + NADPH + H+ (R04543, EC 1.1.1.100). Catalysed by 3-oxoacyl-[acyl-carrier protein] reductase: fabG, C2747_04065.
Step 27: (3R)-3-Hydroxypalmitoyl-[acyl-carrier protein] <=> trans-Hexadec-2-enoyl-[acp]. (3R)-3-Hydroxypalmitoyl-[acyl-carrier protein] <=> trans-Hexadec-2-enoyl-[acp] + H2O (R04544, EC 4.2.1.59). Catalysed by 3-hydroxyacyl-[acyl-carrier-protein] dehydratase: fabZ.
Step 28: trans-Hexadec-2-enoyl-[acp] <=> Hexadecanoyl-[acp]. Hexadecanoyl-[acp] + NAD+ <=> trans-Hexadec-2-enoyl-[acp] + NADH + H+ (R04969, EC 1.3.1.9). Catalysed by enoyl-[acyl-carrier protein] reductase I: fabI. Alternatively: Hexadecanoyl-[acp] + NADP+ <=> trans-Hexadec-2-enoyl-[acp] + NADPH + H+ (R04970, EC 1.3.1.10). Catalysed by enoyl-[acyl-carrier protein] reductase I: fabI.

Tetrahydrofolate biosynthesis, GTP => THF (module M00126, complete in this genome)
Step 1: GTP <=> Formamidopyrimidine nucleoside triphosphate. GTP + H2O <=> Formamidopyrimidine nucleoside triphosphate (R00428, EC 3.5.4.16). Catalysed by GTP cyclohydrolase IA: C2747_01575, C2747_03045; GTP cyclohydrolase IB: C2747_08630.
Step 2: Formamidopyrimidine nucleoside triphosphate <=> 2,5-Diaminopyrimidine nucleoside triphosphate. Formamidopyrimidine nucleoside triphosphate + H2O <=> 2,5-Diaminopyrimidine nucleoside triphosphate + Formate (R05046, EC 3.5.4.16). Catalysed by GTP cyclohydrolase IA: C2747_01575, C2747_03045; GTP cyclohydrolase IB: C2747_08630.
Step 3: 2,5-Diaminopyrimidine nucleoside triphosphate <=> 2,5-Diamino-6-(5'-triphosphoryl-3',4'-trihydroxy-2'-oxopentyl)-amino-4-oxopyrimidine (R05048, EC 3.5.4.16). Catalysed by GTP cyclohydrolase IA: C2747_01575, C2747_03045; GTP cyclohydrolase IB: C2747_08630.
Step 4: 2,5-Diamino-6-(5'-triphosphoryl-3',4'-trihydroxy-2'-oxopentyl)-amino-4-oxopyrimidine <=> 7,8-Dihydroneopterin 3'-triphosphate. 7,8-Dihydroneopterin 3'-triphosphate + H2O <=> 2,5-Diamino-6-(5'-triphosphoryl-3',4'-trihydroxy-2'-oxopentyl)-amino-4-oxopyrimidine (R04639, EC 3.5.4.16). Catalysed by GTP cyclohydrolase IA: C2747_01575, C2747_03045; GTP cyclohydrolase IB: C2747_08630.
Step 5: 7,8-Dihydroneopterin 3'-triphosphate <=> Dihydroneopterin phosphate. 7,8-Dihydroneopterin 3'-triphosphate + H2O <=> Dihydroneopterin phosphate + Diphosphate (R04638, EC 3.6.1.67). Catalysed by dihydroneopterin triphosphate diphosphatase: nudB (C2747_09460).
Step 6: Dihydroneopterin phosphate <=> 7,8-Dihydroneopterin. Reaction R04621. No gene is listed for this step.
  Alternative to steps 5-6: 7,8-Dihydroneopterin 3'-triphosphate <=> 7,8-Dihydroneopterin. 7,8-Dihydroneopterin 3'-triphosphate + 3 H2O <=> 7,8-Dihydroneopterin + 3 Orthophosphate (R04620, EC 3.1.3.1). Catalysed by alkaline phosphatase: C2747_04425.
Step 7: 7,8-Dihydroneopterin <=> 6-(Hydroxymethyl)-7,8-dihydropterin. 7,8-Dihydroneopterin <=> Glycolaldehyde + 6-(Hydroxymethyl)-7,8-dihydropterin (R03504, EC 4.1.2.25). Catalysed by 7,8-dihydroneopterin aldolase/epimerase/oxygenase: C2747_09985.
Step 8: 6-(Hydroxymethyl)-7,8-dihydropterin <=> 6-Hydroxymethyl-7,8-dihydropterin diphosphate. ATP + 6-(Hydroxymethyl)-7,8-dihydropterin <=> AMP + 6-Hydroxymethyl-7,8-dihydropterin diphosphate (R03503, EC 2.7.6.3). Catalysed by 2-amino-4-hydroxy-6-hydroxymethyldihydropteridine diphosphokinase: folK (C2747_08905).
Step 9: From the product of step 7: 6-(Hydroxymethyl)-7,8-dihydropterin <=> Dihydropteroate. 6-(Hydroxymethyl)-7,8-dihydropterin + 4-Aminobenzoate <=> Dihydropteroate + H2O (R03066, EC 2.5.1.15). Catalysed by dihydropteroate synthase: folP (C2747_04360).
Step 10: From the product of step 8: 6-Hydroxymethyl-7,8-dihydropterin diphosphate <=> Dihydropteroate. 6-Hydroxymethyl-7,8-dihydropterin diphosphate + 4-Aminobenzoate <=> Diphosphate + Dihydropteroate (R03067, EC 2.5.1.15). Catalysed by dihydropteroate synthase: folP.
Step 11: Dihydropteroate <=> Dihydrofolate. ATP + Dihydropteroate + L-Glutamate <=> ADP + Orthophosphate + Dihydrofolate (R02237, EC 6.3.2.12, 6.3.2.17). Catalysed by dihydrofolate synthase / folylpolyglutamate synthase: folC (C2747_05730).
Step 12: Dihydrofolate <=> Tetrahydrofolate. Tetrahydrofolate + NAD+ <=> Dihydrofolate + NADH + H+ (R00936, EC 1.5.1.3). Catalysed by dihydrofolate reductase: C2747_07840. Alternatively: Tetrahydrofolate + NADP+ <=> Dihydrofolate + NADPH + H+ (R00939, EC 1.5.1.3). Catalysed by dihydrofolate reductase: C2747_07840.

Citrate cycle (TCA cycle, Krebs cycle) (module M00009, complete in this genome)
Step 1: Acetyl-CoA + Oxaloacetate <=> Citrate. Citrate + CoA <=> Acetyl-CoA + H2O + Oxaloacetate (R00351, EC 2.3.3.1). Catalysed by citrate synthase: C2747_04995, gltA (C2747_05800).
Step 2: Citrate <=> Isocitrate. Citrate <=> cis-Aconitate + H2O (R01325, EC 4.2.1.3). Catalysed by aconitate hydratase 2 / 2-methylisocitrate dehydratase: C2747_05380. Then: Isocitrate <=> cis-Aconitate + H2O (R01900, EC 4.2.1.3). Catalysed by aconitate hydratase 2 / 2-methylisocitrate dehydratase: C2747_05380. Alternatively: Citrate <=> Isocitrate (R01324, EC 4.2.1.3). Catalysed by aconitate hydratase 2 / 2-methylisocitrate dehydratase: C2747_05380.
Step 3: Isocitrate <=> 2-Oxoglutarate. Isocitrate + NADP+ <=> Oxalosuccinate + NADPH + H+ (R01899, EC 1.1.1.42). Catalysed by isocitrate dehydrogenase: C2747_01990. Then: Oxalosuccinate <=> 2-Oxoglutarate + CO2 (R00268, EC 1.1.1.42). Catalysed by isocitrate dehydrogenase: C2747_01990. Alternatively: Isocitrate + NADP+ <=> 2-Oxoglutarate + CO2 + NADPH + H+ (R00267, EC 1.1.1.42). Catalysed by isocitrate dehydrogenase: C2747_01990.
Step 4: 2-Oxoglutarate + Enzyme N6-(lipoyl)lysine => [Dihydrolipoyllysine-residue succinyltransferase] S-succinyldihydrolipoyllysine. 2-Oxoglutarate + Thiamin diphosphate <=> 3-Carboxy-1-hydroxypropyl-ThPP + CO2 (R00621, EC 1.2.4.2). Catalysed by 2-oxoglutarate dehydrogenase E1 component: C2747_04855. Then: 3-Carboxy-1-hydroxypropyl-ThPP + Enzyme N6-(lipoyl)lysine <=> [Dihydrolipoyllysine-residue succinyltransferase] S-succinyldihydrolipoyllysine + Thiamin diphosphate (R03316, EC 1.2.4.2). Catalysed by 2-oxoglutarate dehydrogenase E1 component: C2747_04855. Alternatively: 2-Oxoglutarate + Enzyme N6-(lipoyl)lysine <=> [Dihydrolipoyllysine-residue succinyltransferase] S-succinyldihydrolipoyllysine + CO2 (R01700, EC 1.2.4.2). Catalysed by 2-oxoglutarate dehydrogenase E1 component: C2747_04855.
Step 5: [Dihydrolipoyllysine-residue succinyltransferase] S-succinyldihydrolipoyllysine => Succinyl-CoA + Enzyme N6-(dihydrolipoyl)lysine. Succinyl-CoA + Enzyme N6-(dihydrolipoyl)lysine <=> CoA + [Dihydrolipoyllysine-residue succinyltransferase] S-succinyldihydrolipoyllysine (R02570, EC 2.3.1.61). Catalysed by 2-oxoglutarate dehydrogenase E2 component (dihydrolipoamide succinyltransferase): odhB (C2747_04860).
Step 6: Enzyme N6-(dihydrolipoyl)lysine <=> Enzyme N6-(lipoyl)lysine. Enzyme N6-(dihydrolipoyl)lysine + NAD+ <=> Enzyme N6-(lipoyl)lysine + NADH + H+ (R07618, EC 1.8.1.4). Catalysed by dihydrolipoyl dehydrogenase: lpdA (C2747_04865), lpdA (C2747_05935).
Step 7: Succinyl-CoA <=> Succinate. ATP + Succinate + CoA <=> ADP + Orthophosphate + Succinyl-CoA (R00405, EC 6.2.1.5). Catalysed by succinyl-CoA synthetase alpha subunit: sucD (C2747_09195); succinyl-CoA synthetase beta subunit: sucC (C2747_09200).
Step 8: Succinate <=> Fumarate. Quinone + Succinate <=> Hydroquinone + Fumarate (R02164, EC 1.3.5.1). Catalysed by succinate dehydrogenase flavoprotein subunit: C2747_05815; succinate dehydrogenase iron-sulfur subunit: C2747_05810; succinate dehydrogenase cytochrome b subunit: sdhC (C2747_05825); succinate dehydrogenase membrane anchor subunit: sdhD (C2747_05820).
Step 9: Fumarate <=> (S)-Malate. (S)-Malate <=> Fumarate + H2O (R01082, EC 4.2.1.2). Catalysed by fumarate hydratase, class I: C2747_03810.
Step 10: (S)-Malate <=> Oxaloacetate. (S)-Malate + NAD+ <=> Oxaloacetate + NADH + H+ (R00342, EC 1.1.1.37). Catalysed by malate dehydrogenase: C2747_05835.

Valine/isoleucine biosynthesis, pyruvate => valine / 2-oxobutanoate => isoleucine (module M00019, complete in this genome)
Step 1: Pyruvate <=> (S)-2-Acetolactate. (S)-2-Acetolactate + CO2 <=> 2 Pyruvate (R00226, EC 2.2.1.6). Catalysed by acetolactate synthase I/II/III large subunit: C2747_04095, C2747_05080; acetolactate synthase I/III small subunit: ilvN (C2747_04100).
Step 2: (S)-2-Acetolactate <=> 3-Hydroxy-3-methyl-2-oxobutanoic acid (R05071, EC 1.1.1.86). Catalysed by ketol-acid reductoisomerase: ilvC (C2747_04105).
Step 3: 3-Hydroxy-3-methyl-2-oxobutanoic acid => (R)-2,3-Dihydroxy-3-methylbutanoate. (R)-2,3-Dihydroxy-3-methylbutanoate + NADP+ <=> 3-Hydroxy-3-methyl-2-oxobutanoic acid + NADPH + H+ (R04440, EC 1.1.1.86). Catalysed by ketol-acid reductoisomerase: ilvC.
  Alternative to steps 2-3: (S)-2-Acetolactate => (R)-2,3-Dihydroxy-3-methylbutanoate. (R)-2,3-Dihydroxy-3-methylbutanoate + NADP+ <=> (S)-2-Acetolactate + NADPH + H+ (R04439, EC 1.1.1.86). Catalysed by ketol-acid reductoisomerase: ilvC.
Step 4: (R)-2,3-Dihydroxy-3-methylbutanoate <=> 3-Methyl-2-oxobutanoic acid. (R)-2,3-Dihydroxy-3-methylbutanoate <=> 3-Methyl-2-oxobutanoic acid + H2O (R04441, EC 4.2.1.9). Catalysed by dihydroxy-acid dehydratase: ilvD (C2747_02645).
Step 5: 3-Methyl-2-oxobutanoic acid <=> L-Valine. L-Valine + 2-Oxoglutarate <=> 3-Methyl-2-oxobutanoic acid + L-Glutamate (R01214, EC 2.6.1.42). Catalysed by branched-chain amino acid aminotransferase: C2747_09150.
Step 6: New starting compound: 2-Oxobutanoate <=> (S)-2-Aceto-2-hydroxybutanoate. Pyruvate + 2-Oxobutanoate <=> (S)-2-Aceto-2-hydroxybutanoate + CO2 (R08648, EC 2.2.1.6). Catalysed by acetolactate synthase I/II/III large subunit: C2747_04095, C2747_05080; acetolactate synthase I/III small subunit: ilvN.
Step 7: (S)-2-Aceto-2-hydroxybutanoate <=> (R)-3-Hydroxy-3-methyl-2-oxopentanoate (R05069, EC 1.1.1.86). Catalysed by ketol-acid reductoisomerase: ilvC.
Step 8: (R)-3-Hydroxy-3-methyl-2-oxopentanoate => (R)-2,3-Dihydroxy-3-methylpentanoate. (R)-2,3-Dihydroxy-3-methylpentanoate + NADP+ <=> (R)-3-Hydroxy-3-methyl-2-oxopentanoate + NADPH + H+ (R05068, EC 1.1.1.86). Catalysed by ketol-acid reductoisomerase: ilvC.
Step 9: (R)-2,3-Dihydroxy-3-methylpentanoate <=> (S)-3-Methyl-2-oxopentanoic acid. (R)-2,3-Dihydroxy-3-methylpentanoate <=> (S)-3-Methyl-2-oxopentanoic acid + H2O (R05070, EC 4.2.1.9). Catalysed by dihydroxy-acid dehydratase: ilvD.
Step 10: (S)-3-Methyl-2-oxopentanoic acid <=> L-Isoleucine. L-Isoleucine + 2-Oxoglutarate <=> (S)-3-Methyl-2-oxopentanoic acid + L-Glutamate (R02199, EC 2.6.1.42). Catalysed by branched-chain amino acid aminotransferase: C2747_09150.

De novo purine biosynthesis, PRPP + glutamine => IMP (module M00048, complete in this genome)
Step 1: 5-Phospho-alpha-D-ribose 1-diphosphate + L-Glutamine <=> 5-Phosphoribosylamine. 5-Phosphoribosylamine + Diphosphate + L-Glutamate <=> L-Glutamine + 5-Phospho-alpha-D-ribose 1-diphosphate + H2O (R01072, EC 2.4.2.14). Catalysed by amidophosphoribosyltransferase: purF (C2747_05715).
Step 2: 5-Phosphoribosylamine <=> 5'-Phosphoribosylglycinamide. ATP + 5-Phosphoribosylamine + Glycine <=> ADP + Orthophosphate + 5'-Phosphoribosylglycinamide (R04144, EC 6.3.4.13). Catalysed by phosphoribosylamine---glycine ligase: purD (C2747_02345).
Step 3: 5'-Phosphoribosylglycinamide <=> 5'-Phosphoribosyl-N-formylglycinamide. 10-Formyltetrahydrofolate + 5'-Phosphoribosylglycinamide <=> Tetrahydrofolate + 5'-Phosphoribosyl-N-formylglycinamide (R04325, EC 2.1.2.2). Catalysed by phosphoribosylglycinamide formyltransferase 1: C2747_08780.
Step 4: 5'-Phosphoribosyl-N-formylglycinamide <=> 2-(Formamido)-N1-(5'-phosphoribosyl)acetamidine. ATP + 5'-Phosphoribosyl-N-formylglycinamide + L-Glutamine + H2O <=> ADP + Orthophosphate + 2-(Formamido)-N1-(5'-phosphoribosyl)acetamidine + L-Glutamate (R04463, EC 6.3.5.3). Catalysed by phosphoribosylformylglycinamidine synthase: purL (C2747_05370).
Step 5: 2-(Formamido)-N1-(5'-phosphoribosyl)acetamidine <=> Aminoimidazole ribotide. ATP + 2-(Formamido)-N1-(5'-phosphoribosyl)acetamidine <=> ADP + Orthophosphate + Aminoimidazole ribotide (R04208, EC 6.3.3.1). Catalysed by phosphoribosylformylglycinamidine cyclo-ligase: purM (C2747_08880).
Step 6: Aminoimidazole ribotide <=> 5-Carboxyamino-1-(5-phospho-D-ribosyl)imidazole. ATP + Aminoimidazole ribotide + HCO3- <=> ADP + Orthophosphate + 5-Carboxyamino-1-(5-phospho-D-ribosyl)imidazole (R07404, EC 6.3.4.18). Catalysed by 5-(carboxyamino)imidazole ribonucleotide synthase: C2747_09120.
Step 7: 5-Carboxyamino-1-(5-phospho-D-ribosyl)imidazole <=> 1-(5-Phospho-D-ribosyl)-5-amino-4-imidazolecarboxylate (R07405, EC 5.4.99.18). Catalysed by 5-(carboxyamino)imidazole ribonucleotide mutase: purE (C2747_09125).
Step 8: 1-(5-Phospho-D-ribosyl)-5-amino-4-imidazolecarboxylate <=> 1-(5'-Phosphoribosyl)-5-amino-4-(N-succinocarboxamide)-imidazole. ATP + 1-(5-Phospho-D-ribosyl)-5-amino-4-imidazolecarboxylate + L-Aspartate <=> ADP + Orthophosphate + 1-(5'-Phosphoribosyl)-5-amino-4-(N-succinocarboxamide)-imidazole (R04591, EC 6.3.2.6). Catalysed by phosphoribosylaminoimidazole-succinocarboxamide synthase: C2747_09130.
Step 9: 1-(5'-Phosphoribosyl)-5-amino-4-(N-succinocarboxamide)-imidazole <=> 1-(5'-Phosphoribosyl)-5-amino-4-imidazolecarboxamide. 1-(5'-Phosphoribosyl)-5-amino-4-(N-succinocarboxamide)-imidazole <=> Fumarate + 1-(5'-Phosphoribosyl)-5-amino-4-imidazolecarboxamide (R04559, EC 4.3.2.2). Catalysed by adenylosuccinate lyase: purB (C2747_09045).
Step 10: 1-(5'-Phosphoribosyl)-5-amino-4-imidazolecarboxamide <=> 1-(5'-Phosphoribosyl)-5-formamido-4-imidazolecarboxamide. 10-Formyltetrahydrofolate + 1-(5'-Phosphoribosyl)-5-amino-4-imidazolecarboxamide <=> Tetrahydrofolate + 1-(5'-Phosphoribosyl)-5-formamido-4-imidazolecarboxamide (R04560, EC 2.1.2.3). Catalysed by phosphoribosylaminoimidazolecarboxamide formyltransferase / IMP cyclohydrolase: purH (C2747_09380).
Step 11: 1-(5'-Phosphoribosyl)-5-formamido-4-imidazolecarboxamide <=> IMP. IMP + H2O <=> 1-(5'-Phosphoribosyl)-5-formamido-4-imidazolecarboxamide (R01127, EC 3.5.4.10). Catalysed by phosphoribosylaminoimidazolecarboxamide formyltransferase / IMP cyclohydrolase: purH.

Lysine biosynthesis, succinyl-DAP pathway, aspartate => lysine (module M00016, complete in this genome)
Step 1: L-Aspartate <=> 4-Phospho-L-aspartate. ATP + L-Aspartate <=> ADP + 4-Phospho-L-aspartate (R00480, EC 2.7.2.4). Catalysed by aspartate kinase: C2747_04975.
Step 2: 4-Phospho-L-aspartate <=> L-Aspartate 4-semialdehyde. L-Aspartate 4-semialdehyde + Orthophosphate + NADP+ <=> 4-Phospho-L-aspartate + NADPH + H+ (R02291, EC 1.2.1.11). Catalysed by aspartate-semialdehyde dehydrogenase: asd (C2747_05775).
Step 3: L-Aspartate 4-semialdehyde <=> (2S,4S)-4-Hydroxy-2,3,4,5-tetrahydrodipicolinate. L-Aspartate 4-semialdehyde + Pyruvate <=> (2S,4S)-4-Hydroxy-2,3,4,5-tetrahydrodipicolinate + H2O (R10147, EC 4.3.3.7). Catalysed by 4-hydroxy-tetrahydrodipicolinate synthase: C2747_04890.
Step 4: (2S,4S)-4-Hydroxy-2,3,4,5-tetrahydrodipicolinate <=> 2,3,4,5-Tetrahydrodipicolinate. 2,3,4,5-Tetrahydrodipicolinate + NAD+ + H2O <=> (2S,4S)-4-Hydroxy-2,3,4,5-tetrahydrodipicolinate + NADH + H+ (R04198, EC 1.17.1.8). Catalysed by 4-hydroxy-tetrahydrodipicolinate reductase: dapB (C2747_01215). Alternatively: 2,3,4,5-Tetrahydrodipicolinate + NADP+ + H2O <=> (2S,4S)-4-Hydroxy-2,3,4,5-tetrahydrodipicolinate + NADPH + H+ (R04199, EC 1.17.1.8). Catalysed by 4-hydroxy-tetrahydrodipicolinate reductase: dapB.
Step 5: 2,3,4,5-Tetrahydrodipicolinate <=> N-Succinyl-2-L-amino-6-oxoheptanedioate. Succinyl-CoA + 2,3,4,5-Tetrahydrodipicolinate + H2O <=> CoA + N-Succinyl-2-L-amino-6-oxoheptanedioate (R04365, EC 2.3.1.117). Catalysed by 2,3,4,5-tetrahydropyridine-2,6-dicarboxylate N-succinyltransferase: dapD (C2747_07190).
Step 6: N-Succinyl-2-L-amino-6-oxoheptanedioate <=> N-Succinyl-LL-2,6-diaminoheptanedioate. N-Succinyl-LL-2,6-diaminoheptanedioate + 2-Oxoglutarate <=> N-Succinyl-2-L-amino-6-oxoheptanedioate + L-Glutamate (R04475, EC 2.6.1.17). Catalysed by acetylornithine/N-succinyldiaminopimelate aminotransferase: C2747_08740.
Step 7: N-Succinyl-LL-2,6-diaminoheptanedioate <=> LL-2,6-Diaminoheptanedioate. N-Succinyl-LL-2,6-diaminoheptanedioate + H2O <=> Succinate + LL-2,6-Diaminoheptanedioate (R02734, EC 3.5.1.18). Catalysed by succinyl-diaminopimelate desuccinylase: dapE (C2747_07195).
Step 8: LL-2,6-Diaminoheptanedioate <=> meso-2,6-Diaminoheptanedioate (R02735, EC 5.1.1.7). Catalysed by diaminopimelate epimerase: dapF (C2747_10045).
Step 9: meso-2,6-Diaminoheptanedioate <=> L-Lysine. meso-2,6-Diaminoheptanedioate <=> L-Lysine + CO2 (R00451, EC 4.1.1.20). Catalysed by diaminopimelate decarboxylase: lysA (C2747_00460).

Gluconeogenesis, oxaloacetate => fructose-6P (module M00003, complete in this genome)
Step 1: Oxaloacetate <=> Phosphoenolpyruvate. GTP + Oxaloacetate <=> GDP + Phosphoenolpyruvate + CO2 (R00431, EC 4.1.1.32). Catalysed by phosphoenolpyruvate carboxykinase (GTP): C2747_10475. Alternatively: ITP + Oxaloacetate <=> IDP + Phosphoenolpyruvate + CO2 (R00726, EC 4.1.1.32). Catalysed by phosphoenolpyruvate carboxykinase (GTP): C2747_10475.
Step 2: Phosphoenolpyruvate <=> 2-Phospho-D-glycerate. 2-Phospho-D-glycerate <=> Phosphoenolpyruvate + H2O (R00658, EC 4.2.1.11). Catalysed by enolase 1/2/3: eno (C2747_05395).
Step 3: 2-Phospho-D-glycerate <=> 3-Phospho-D-glycerate (R01518, EC 5.4.2.11). Catalysed by 2,3-bisphosphoglycerate-dependent phosphoglycerate mutase: gpmA (C2747_09750); 2,3-bisphosphoglycerate-dependent phosphoglycerate mutase: C2747_10215.
Step 4: 3-Phospho-D-glycerate <=> 3-Phospho-D-glyceroyl phosphate. ATP + 3-Phospho-D-glycerate <=> ADP + 3-Phospho-D-glyceroyl phosphate (R01512, EC 2.7.2.3). Catalysed by phosphoglycerate kinase: C2747_09145.
Step 5: 3-Phospho-D-glyceroyl phosphate <=> D-Glyceraldehyde 3-phosphate. D-Glyceraldehyde 3-phosphate + Orthophosphate + NAD+ <=> 3-Phospho-D-glyceroyl phosphate + NADH + H+ (R01061, EC 1.2.1.12). Catalysed by glyceraldehyde 3-phosphate dehydrogenase (phosphorylating): gap (C2747_01200).
Step 6: D-Glyceraldehyde 3-phosphate <=> Glycerone phosphate (R01015, EC 5.3.1.1). Catalysed by triosephosphate isomerase (TIM): C2747_04150.
Step 7: Glycerone phosphate + D-Glyceraldehyde 3-phosphate <=> D-Fructose 1,6-bisphosphate. D-Fructose 1,6-bisphosphate <=> Glycerone phosphate + D-Glyceraldehyde 3-phosphate (R01068, EC 4.1.2.13). Catalysed by fructose-bisphosphate aldolase, class II: C2747_09135.
Step 8: D-Fructose 1,6-bisphosphate <=> D-Fructose 6-phosphate. D-Fructose 1,6-bisphosphate + H2O <=> D-Fructose 6-phosphate + Orthophosphate (R00762, EC 3.1.3.11). Catalysed by fructose-1,6-bisphosphatase I: C2747_02580.

Deoxyribonucleotide biosynthesis, ADP/GDP/CDP/UDP => dATP/dGTP/dCTP/dUTP (module M00053, complete in this genome)
Step 1: ADP <=> dADP. dADP + Thioredoxin disulfide + H2O <=> Thioredoxin + ADP (R02017, EC 1.17.4.1). Catalysed by ribonucleoside-diphosphate reductase alpha chain: C2747_01080; ribonucleoside-diphosphate reductase beta chain: C2747_01085.
Step 2: dADP <=> dATP. ATP + dADP <=> ADP + dATP (R01137, EC 2.7.4.6). Catalysed by nucleoside-diphosphate kinase: ndk (C2747_06155).
Step 3: New starting compound: GDP <=> dGDP. dGDP + Thioredoxin disulfide + H2O <=> GDP + Thioredoxin (R02019, EC 1.17.4.1). Catalysed by ribonucleoside-diphosphate reductase alpha chain: C2747_01080; ribonucleoside-diphosphate reductase beta chain: C2747_01085.
Step 4: dGDP <=> dGTP. ATP + dGDP <=> ADP + dGTP (R01857, EC 2.7.4.6). Catalysed by nucleoside-diphosphate kinase: ndk.
Step 5: New starting compound: CDP <=> dCDP. dCDP + Thioredoxin disulfide + H2O <=> Thioredoxin + CDP (R02024, EC 1.17.4.1). Catalysed by ribonucleoside-diphosphate reductase alpha chain: C2747_01080; ribonucleoside-diphosphate reductase beta chain: C2747_01085.
Step 6: dCDP <=> dCTP. ATP + dCDP <=> ADP + dCTP (R02326, EC 2.7.4.6). Catalysed by nucleoside-diphosphate kinase: ndk.
Step 7: New starting compound: UDP <=> dUDP. dUDP + Thioredoxin disulfide + H2O <=> Thioredoxin + UDP (R02018, EC 1.17.4.1). Catalysed by ribonucleoside-diphosphate reductase alpha chain: C2747_01080; ribonucleoside-diphosphate reductase beta chain: C2747_01085.
Step 8: dUDP <=> dUTP. ATP + dUDP <=> ADP + dUTP (R02331, EC 2.7.4.6). Catalysed by nucleoside-diphosphate kinase: ndk.

PreQ1 biosynthesis, GTP => 7-Aminomethyl-7-deazaguanine (module M00988, complete in this genome)
Step 1: GTP <=> Formamidopyrimidine nucleoside triphosphate. Reaction R00428 (C2747_01575, C2747_03045, C2747_08630), as in step 1 of module M00126.
Step 2: Formamidopyrimidine nucleoside triphosphate <=> 2,5-Diaminopyrimidine nucleoside triphosphate. Reaction R05046 (C2747_01575, C2747_03045, C2747_08630), as in step 2 of module M00126.
Step 3: 2,5-Diaminopyrimidine nucleoside triphosphate <=> 2,5-Diamino-6-(5'-triphosphoryl-3',4'-trihydroxy-2'-oxopentyl)-amino-4-oxopyrimidine. Reaction R05048 (C2747_01575, C2747_03045, C2747_08630), as in step 3 of module M00126.
Step 4: 2,5-Diamino-6-(5'-triphosphoryl-3',4'-trihydroxy-2'-oxopentyl)-amino-4-oxopyrimidine <=> 7,8-Dihydroneopterin 3'-triphosphate. Reaction R04639 (C2747_01575, C2747_03045, C2747_08630), as in step 4 of module M00126.
Step 5: 7,8-Dihydroneopterin 3'-triphosphate <=> 6-Carboxy-5,6,7,8-tetrahydropterin. 7,8-Dihydroneopterin 3'-triphosphate + H2O <=> 6-Carboxy-5,6,7,8-tetrahydropterin + Acetaldehyde + Triphosphate (R09959, EC 4.1.2.50). Catalysed by 6-pyruvoyltetrahydropterin/6-carboxytetrahydropterin synthase: queD (C2747_07015).
Step 6: 6-Carboxy-5,6,7,8-tetrahydropterin <=> 7-Carboxy-7-carbaguanine. 6-Carboxy-5,6,7,8-tetrahydropterin <=> 7-Carboxy-7-carbaguanine + Ammonia (R10002, EC 4.3.99.3). Catalysed by 7-carboxy-7-deazaguanine synthase: queE (C2747_07020).
Step 7: 7-Carboxy-7-carbaguanine <=> 7-Cyano-7-carbaguanine. 2 ATP + Ammonia + 7-Carboxy-7-carbaguanine <=> 2 AMP + 2 Diphosphate + 7-Cyano-7-carbaguanine (R09978, EC 6.3.4.20). Catalysed by 7-cyano-7-deazaguanine synthase: queC (C2747_01405).
